Ether lipid metabolism in Vibrio vulnificus (strain YJ016)
Subsystem of Path2Models BMID000000141316, a genome-scale metabolic model of Vibrio vulnificus (strain YJ016). It holds 4 reactions and 1 gene.
The model assigns no subsystems; reactions are grouped by the KEGG pathway of their KEGG reaction, so a group may be only a fragment of its pathway. Arrows are two-way because the pipeline did not curate directions.

- 1-alkyl-sn-glycero-3-phosphocholine + fatty acid anion ⇌ 2-acyl-1-alkyl-sn-glycero-3-phosphocholine + H2O in the intracellular. Plasmanylcholine 2-acylhydrolase (EC 3.1.1.4), encoded by VV1466. KEGG R07387.
- 1-alkyl-sn-glycero-3-phosphocholine + acyl-CoA ⇌ CoA + 2-acyl-1-alkyl-sn-glycero-3-phosphocholine in the intracellular. Acyl-CoA:1-alkyl-sn-glycero-3-phosphocholine O-acyltransferase (EC 2.3.1.23, 2.3.1.63), encoded by VV1466. KEGG R03438.
- 1-(alk-1-enyl)-sn-glycero-3-phosphoethanolamine + fatty acid anion ⇌ 1-(alk-1-enyl)-2-acyl-sn-glycero-3-phosphoethanolamine + H2O in the intracellular. Plasmenylethanolamine 2-acylhydrolase (EC 3.1.1.4), encoded by VV1466. KEGG R07379.
- CoA + 1-(alk-1-enyl)-2-acyl-sn-glycero-3-phosphoethanolamine ⇌ acyl-CoA + 1-(alk-1-enyl)-sn-glycero-3-phosphoethanolamine in the intracellular. Acyl-CoA:1-alkenylglycerophosphoethanolamine O-acyltransferase (EC 2.3.1.121), encoded by VV1466. KEGG R04413.